# Cardiolipin Biosynthesis CL(15:0/i-15:0/16:0/i-24:0) (SMP0300896, PW306539)

Organism: Mus musculus
Category: Metabolite Pathway / Metabolic
Propagated by homology from PW224568

## Description
Cardiolipin (CL) is an important component of the inner mitochondrial membrane where it constitutes about 20% of the total lipid composition. It is essential for the optimal function of numerous enzymes that are involved in mitochondrial energy metabolism (Wikipedia). Cardiolipin biosynthesis occurs mainly in the mitochondria, but there also exists an alternative synthesis route for CDP-diacylglycerol that takes place in the endoplasmic reticulum. This second route may supplement this pathway. All membrane-localized enzymes are coloured dark green in the image. First, dihydroxyacetone phosphate (or glycerone phosphate) from glycolysis is used by the cytosolic enzyme glycerol-3-phosphate dehydrogenase [NAD(+)] to synthesize sn-glycerol 3-phosphate. Second, the mitochondrial outer membrane enzyme glycerol-3-phosphate acyltransferase esterifies an acyl-group to the sn-1 position of sn-glycerol 3-phosphate to form 1-acyl-sn-glycerol 3-phosphate (lysophosphatidic acid or LPA). Third, the enzyme 1-acyl-sn-glycerol-3-phosphate acyltransferase converts LPA into phosphatidic acid (PA or 1,2-diacyl-sn-glycerol 3-phosphate) by esterifying an acyl-group to the sn-2 position of the glycerol backbone. PA is then transferred to the inner mitochondrial membrane to continue cardiolipin synthesis. Fourth, magnesium-dependent phosphatidate cytidylyltransferase catalyzes the conversion of PA into CDP-diacylglycerol. Fifth, CDP-diacylglycerol--glycerol-3-phosphate 3-phosphatidyltransferase synthesizes phosphatidylglycerophosphate (PGP). Sixth, phosphatidylglycerophosphatase and protein-tyrosine phosphatase dephosphorylates PGP to form phosphatidylglycerol (PG). Last, cardiolipin synthase catalyzes the synthesis of cardiolipin by transferring a phosphatidyl group from a second CDP-diacylglycerol to PG. It requires a divalent metal cation cofactor.

## Reactions among these elements
1. Dihydroxyacetone phosphate + NADH => Glycerol 3-phosphate + NAD; catalyst: Glycerol-3-phosphate dehydrogenase [NAD(+)], cytoplasmic (Gpd1)
2. CDP-DG(15:0/15:0) + Glycerol 3-phosphate => PGP(15:0/15:0) + Cytidine monophosphate; catalyst: CDP-diacylglycerol--glycerol-3-phosphate 3-phosphatidyltransferase, mitochondrial

## Proteins
Glycerol-3-phosphate dehydrogenase [NAD(+)], cytoplasmic (Gpd1, P13707); Glycerol-3-phosphate dehydrogenase [NAD(+)], cytoplasmic (Gpd1, Q5DTS5); 1-Acyl-sn-glycerol-3-phosphate acyltransferase epsilon (Agpat5, Q9D1E8); 1-acyl-sn-glycerol-3-phosphate acyltransferase epsilon (Agpat5, Q8CGN6); Phosphatidate cytidylyltransferase 2 (Cds2, Q99L43); Phosphatidate cytidylyltransferase 2 (Cds2, Q6NSU1); CDP-diacylglycerol--glycerol-3-phosphate 3-phosphatidyltransferase, mitochondrial (Pgs1, Q8BHF7); CDP-diacylglycerol--glycerol-3-phosphate 3-phosphatidyltransferase, mitochondrial (Pgs1, Q8R4R7); Phosphatidylglycerophosphatase and protein-tyrosine phosphatase 1 (Ptpmt1, Q66GT5); Phosphatidylglycerophosphatase and protein-tyrosine phosphatase 1 (Ptpmt1, Q9D622); Glycerol-3-phosphate acyltransferase; Cardiolipin synthase

## Genes in the diagram
Gpam, Crls1

## Metabolites
CDP-DG(15:0/15:0); Coenzyme A; Cytidine monophosphate; Cytidine triphosphate; Dihydroxyacetone phosphate; Glycerol 3-phosphate; Hydrogen Ion; LysoPA(15:0/0:0); NAD; NADH; Oleoyl-CoA; PA(15:0/15:0); PG(16:0/16:0); PGP(15:0/15:0); Phosphate; Pyrophosphate; Tetradecanoyl-CoA ; Water

## References
PMID 3027100, PMID 3755721, PMID 3015943, PMID 1721057, PMID 16682971, PMID 16141072